Fluoroquinolone-degrading microbial community (Dengtongchu/Community_gsmm): glycerol degradation I
Organism: an organism or community that the file does not name
7 reactions and 9 genes.
The model file names no subsystems; reactions are grouped by the subsystem or pathway that their identifiers have in BiGG, VMH, KEGG or MetaCyc, so a group may be only a fragment of its pathway.

1. Glycerol transport via channel (GLYCt_Nitrospiraceae_bacterium_isolate_NOB01)
   Glycerol [cytosol] <=> Glycerol [extracellular environment]
   Genes: G_MEX5212989_1 [MEX5212989_1_Nitrospiraceae_bacterium_isolate_NOB01]
   Rhea 29675, 29676; MetaNetX MNXR100343

2. Glycerol transport via diffusion (extracellular to periplasm) (GLYCtex_Nitrospira_sp__isolate_NOB03)
   Glycerol [extracellular environment] <=> Glycerol [periplasm]
   Genes: G_MEX5218311_1 [MEX5218311_1_Nitrospira_sp__isolate_NOB03] or G_MEX5218620_1 [MEX5218620_1_Nitrospira_sp__isolate_NOB03]
   Rhea 29675, 29676; MetaNetX MNXR100343

3. Glycerol transport via diffusion (extracellular to periplasm) (GLYCtex_Nitrospiraceae_bacterium_isolate_NOB01)
   Glycerol [extracellular environment] <=> Glycerol [periplasm]
   Genes: G_MEX5214250_1 [MEX5214250_1_Nitrospiraceae_bacterium_isolate_NOB01] or G_MEX5215081_1 [MEX5215081_1_Nitrospiraceae_bacterium_isolate_NOB01]
   Rhea 29675, 29676; MetaNetX MNXR100343

4. Glycerol transport via channel (periplasm) (GLYCtpp_Nitrospiraceae_bacterium_isolate_NOB01)
   Glycerol [cytosol] <=> Glycerol [periplasm]
   Genes: G_spontaneous [spontaneous_Nitrospiraceae_bacterium_isolate_NOB01]
   Rhea 29675, 29676; MetaNetX MNXR100343

5. Glycerol transport via channel (GLYCt_Nitrospiraceae_bacterium_isolate_NOB02)
   Glycerol [cytosol] <=> Glycerol [extracellular environment]
   Genes: G_MEX5280708_1 [MEX5280708_1_Nitrospiraceae_bacterium_isolate_NOB02]
   Rhea 29675, 29676; MetaNetX MNXR100343

6. Glycerol transport via diffusion (extracellular to periplasm) (GLYCtex_Nitrospiraceae_bacterium_isolate_NOB02)
   Glycerol [extracellular environment] <=> Glycerol [periplasm]
   Genes: G_MEX5280739_1 [MEX5280739_1_Nitrospiraceae_bacterium_isolate_NOB02] or G_MEX5282670_1 [MEX5282670_1_Nitrospiraceae_bacterium_isolate_NOB02]
   Rhea 29675, 29676; MetaNetX MNXR100343

7. Glycerol transport via channel (periplasm) (GLYCtpp_Nitrospiraceae_bacterium_isolate_NOB02)
   Glycerol [cytosol] <=> Glycerol [periplasm]
   Genes: G_spontaneous [spontaneous_Nitrospiraceae_bacterium_isolate_NOB02]
   Rhea 29675, 29676; MetaNetX MNXR100343